De Novo Triacylglycerol Biosynthesis TG(20:0/20:1(11Z)/20:1(11Z)) (SMP0015962, PW016837)

Organism: Homo sapiens
Category: Metabolic

Description
A triglyceride (TG, triacylglycerol, TAG, or triacylglyceride) is an ester derived from glycerol and three fatty acids. Triglycerides are the main constituents of body fat in humans and other animals, as well as vegetable fat. They are also present in the blood to enable the bidirectional transference of adipose fat and blood glucose from the liver, and are a major component of human skin oils. (Wikipedia) De novo biosynthesis of triglycerides is also known as the phosphatidic acid pathway, and it is mainly associated with the liver and adipose tissue. All membrane-localized enzymes are coloured dark green in the image. First, dihydroxyacetone phosphate (or glycerone phosphate) from glycolysis is used by the cytosolic enzyme glycerol-3-phosphate dehydrogenase [NAD(+)] to synthesize sn-glycerol 3-phosphate. Second, the mitochondrial outer membrane enzyme glycerol-3-phosphate acyltransferase esterifies an acyl-group to the sn-1 position of sn-glycerol 3-phosphate to form 1-acyl-sn-glycerol 3-phosphate (lysophosphatidic acid or LPA). The next three steps are localized to the endoplasmic reticulum membrane. The enzyme 1-acyl-sn-glycerol-3-phosphate acyltransferase converts LPA into phosphatidic acid (1,2-diacyl-sn-glycerol 3-phosphate) by esterifying an acyl-group to the sn-2 position of the glycerol backbone. Next, magnesium-dependent phosphatidate phosphatase catalyzes the conversion of phosphatidic acid into diacylglycerol. Last, the enzyme diacylglycerol O-acyltransferase synthesizes triacylglycerol from diacylglycerol and a fatty acyl-CoA.

Proteins
Glycerol-3-phosphate acyltransferase 1, mitochondrial (GPAM, Q9HCL2); Glycerol-3-phosphate dehydrogenase [NAD(+)], cytoplasmic (GPD1, P21695); 1-acyl-sn-glycerol-3-phosphate acyltransferase alpha (AGPAT1, Q99943); Diacylglycerol O-acyltransferase 1 (DGAT1, O75907); Phosphatidate phosphatase LPIN1 (LPIN1, Q14693)

Metabolites
Coenzyme A; DG(20:0/20:1(11Z)/0:0); Dihydroxyacetone phosphate; Eicosanoyl-CoA; Glycerol 3-phosphate; Gondoyl-CoA; Hydrogen Ion; LPA(20:0/0:0); NAD; NADH; PA(20:0/20:1(11Z)); Phosphate; TG(20:0/20:1(11Z)/20:1(11Z))[iso3]; Water

Reactions
1. NADH + Dihydroxyacetone phosphate + Hydrogen Ion => NAD + Glycerol 3-phosphate; catalyst: Glycerol-3-phosphate dehydrogenase [NAD(+)], cytoplasmic (GPD1)
2. Eicosanoyl-CoA + Glycerol 3-phosphate => Coenzyme A + LPA(20:0/0:0); catalyst: Glycerol-3-phosphate acyltransferase 1, mitochondrial (GPAM)
3. LPA(20:0/0:0) + Gondoyl-CoA => Coenzyme A + PA(20:0/20:1(11Z)); catalyst: 1-acyl-sn-glycerol-3-phosphate acyltransferase alpha (AGPAT1)
4. PA(20:0/20:1(11Z)) + Water => DG(20:0/20:1(11Z)/0:0) + Phosphate; catalyst: Phosphatidate phosphatase LPIN1 (LPIN1)
5. DG(20:0/20:1(11Z)/0:0) + Gondoyl-CoA => Coenzyme A + TG(20:0/20:1(11Z)/20:1(11Z))[iso3]; catalyst: Diacylglycerol O-acyltransferase 1 (DGAT1)

Linked pathways
Glycolysis via Dihydroxyacetone phosphate

References
PMID 18238778, PMID 21873652, PMID 16214399, PMID 8944226, PMID 24549054, PMID 7772607, PMID 14702039, PMID 17974005